Lactobacillus plantarum strain T10 (Tjmoutinho/Lactobacillus): Glycerophospholipid metabolism
Organism: Lactiplantibacillus plantarum
10 reactions and 10 genes.
The model file names no subsystems; reactions are grouped by the subsystem or pathway that their identifiers have in BiGG, VMH, KEGG or MetaCyc, so a group may be only a fragment of its pathway.

1. sn-Glycero-3-phosphocholine glycerophosphohydrolase (rxn00758_c), EC 3.1.4.2, 3.1.4.46
   H2O + Glycerophosphocholine => H+ + Glycerol-3-phosphate + Choline  (cytosol)
   Genes: 1590_._327_._peg_._1530 or 1590_._327_._peg_._2232 or 1590_._327_._peg_._794

2. sn-Glycerol-3-phosphate:oxygen 2-oxidoreductase (rxn00614_c), EC 1.1.3.21
   O2 + Glycerol-3-phosphate => H2O2 + Glycerone-phosphate  (cytosol)
   Genes: 1590_._327_._peg_._1173

3. sn-Glycerol-3-phosphate:NADP+ 2-oxidoreductase (rxn00612_c), EC 1.1.1.94
   NADP + Glycerol-3-phosphate <=> NADPH + H+ + Glycerone-phosphate  (cytosol)
   Genes: 1590_._327_._peg_._1039 or 1590_._327_._peg_._1039

4. sn-Glycerol-3-phosphate:NAD+ 2-oxidoreductase (rxn00611_c), EC 1.1.1.8, 1.1.1.94
   NAD + Glycerol-3-phosphate <=> NADH + H+ + Glycerone-phosphate  (cytosol)
   Genes: 1590_._327_._peg_._1039 or 1590_._327_._peg_._1039

5. Acyl-CoA:glycerone-phosphate O-acyltransferase (rxn05919_c), EC 2.3.1.42
   Glycerone-phosphate + Acyl-CoA <=> CoA + Acylglycerone phosphate  (cytosol)
   Genes: 1590_._327_._peg_._758

6. sn-Glycero-3-phosphoethanolamine glycerophosphohydrolase (rxn01073_c), EC 3.1.4.2, 3.1.4.46
   H2O + Glycerophosphoethanolamine <=> H+ + Glycerol-3-phosphate + Aminoethanol  (cytosol)
   Genes: 1590_._327_._peg_._1530 or 1590_._327_._peg_._2232 or 1590_._327_._peg_._794

7. CTP:sn-glycerol-3-phosphate cytidylyltransferase (rxn00621_c), EC 2.7.7.39
   CTP + Glycerol-3-phosphate <=> PPi + CDPglycerol  (cytosol)
   Genes: 1590_._327_._peg_._2660

8. ethanolamine ammonia-lyase (acetaldehyde-forming) (rxn00539_c), EC 4.3.1.7
   Aminoethanol <=> NH3 + Acetaldehyde  (cytosol)
   Genes: 1590_._327_._peg_._2869

9. ATP:choline phosphotransferase (rxn00751_c), EC 2.7.1.32
   ATP + Choline <=> ADP + H+ + Phosphocholine  (cytosol)
   Genes: 1590_._327_._peg_._173

10. CTP:ethanolamine-phosphate cytidylyltransferase (rxn01479_c), EC 2.7.7.14
   CTP + Phosphoethanolamine <=> PPi + CDPethanolamine  (cytosol)
   Genes: 1590_._327_._peg_._1571